One subsystem of [Clostridium]_aminophilum_RFS29_SEED_model (elenagasl/regolith-fertilization-models), a genome-scale metabolic model of [Clostridium] aminophilum: 4 reactions and 3 genes.
The model file names no subsystems; reactions are grouped by the subsystem or pathway that their identifiers have in BiGG, VMH, KEGG or MetaCyc, so a group may be only a fragment of its pathway.

1. rxn04779, EC 3.5.4.-
   H2O + H+ + Cyromazine <=> NH3 + N-Cyclopropylammeline  (cytosol_0)
   Genes: fig|1526.33.peg.2412

2. rxn04780, EC 3.5.4.-
   H2O + H+ + N-Cyclopropylammeline <=> NH3 + N-Cyclopropylammelide  (cytosol_0)
   Genes: fig|1526.33.peg.2412

3. rxn04781, EC 3.5.4.-
   H2O + H+ + N-Cyclopropylammelide <=> Cyanuric acid + Cyclopropylamine  (cytosol_0)
   Genes: fig|1526.33.peg.2412

4. biuret amidohydrolase, EC 3.5.1.84
   H2O + Biuret <=> NH3 + Allophanate  (cytosol_0)
   Genes: fig|1526.33.peg.113 or fig|1526.33.peg.592

Genes: fig|1526.33.peg.2412, fig|1526.33.peg.113, fig|1526.33.peg.592

Subsystem: Atrazine degradation